# Cardiolipin Biosynthesis CL(16:0/18:3(6Z,9Z,12Z)/18:3(9Z,12Z,15Z)/20:1(11Z)) (SMP0081156, PW082172)

Organism: Arabidopsis thaliana
Category: Metabolite Pathway / Metabolic

## Summary
Cardiolipin (CL) is an important component of the inner mitochondrial membrane, and it is essential for the optimal function of numerous enzymes that are involved in mitochondrial energy metabolism (Wikipedia). Cardiolipin biosynthesis occurs mainly in the mitochondria. All membrane-localized enzymes are coloured dark green in the image. First, dihydroxyacetone phosphate (or glycerone phosphate) from glycolysis is used by the chloroplastic enzyme glycerol-3-phosphate dehydrogenase [NAD(+)] to synthesize sn-glycerol 3-phosphate. Second, the mitochondrial enzyme glycerol-3-phosphate acyltransferase esterifies an acyl-group to the sn-1 position of sn-glycerol 3-phosphate to form 1-acyl-sn-glycerol 3-phosphate (lysophosphatidic acid or LPA). Third, the enzyme 1-acyl-sn-glycerol-3-phosphate acyltransferase converts LPA into phosphatidic acid (PA or 1,2-diacyl-sn-glycerol 3-phosphate) by esterifying an acyl-group to the sn-2 position of the glycerol backbone. PA is then transferred to the inner mitochondrial membrane to continue cardiolipin synthesis. Fourth, magnesium-dependent phosphatidate cytidylyltransferase catalyzes the conversion of PA into CDP-diacylglycerol. Fifth, CDP-diacylglycerol--glycerol-3-phosphate 3-phosphatidyltransferase synthesizes phosphatidylglycerophosphate (PGP). Sixth, phosphatidylglycerophosphatase and protein-tyrosine phosphatase dephosphorylates PGP to form phosphatidylglycerol (PG). Last, cardiolipin synthase catalyzes the synthesis of cardiolipin by transferring a phosphatidyl group from a second CDP-diacylglycerol to PG. It requires a divalent metal cation cofactor.

## Reactions and transport
1. NADH + Dihydroxyacetone phosphate + Hydrogen Ion => NAD + Glycerol 3-phosphate; enzyme: Glycerol-3-phosphate dehydrogenase [NAD(+)], chloroplastic (DHAPRD)
2. Palmityl-CoA + Glycerol 3-phosphate => Coenzyme A + LPA(16:0/0:0); enzyme: glycerol-3-phosphate acyltransferase 1 (GPAT1)
3. LPA(16:0/0:0) + gamma-Linolenoyl-CoA => PA(16:0/18:3(6Z,9Z,12Z)) + Coenzyme A; enzyme: 1-acyl-sn-glycerol-3-phosphate acyltransferase 3 (LPAT3)
4. Transport: PA(16:0/18:3(6Z,9Z,12Z)) [Mitochondrial Outer Membrane] => PA(16:0/18:3(6Z,9Z,12Z)) [Mitochondrial Inner Membrane]
5. PA(16:0/18:3(6Z,9Z,12Z)) + Cytidine triphosphate => CDP-DG(16:0/18:3(6Z,9Z,12Z)) + Pyrophosphate; enzyme: Phosphatidate cytidylyltransferase 1 (CDS1); EC 2.7.7.41
6. CDP-DG(16:0/18:3(6Z,9Z,12Z)) + Glycerol 3-phosphate => Cytidine monophosphate + PGP(16:0/18:3(6Z,9Z,12Z)); enzyme: CDP-diacylglycerol--glycerol-3-phosphate 3-phosphatidyltransferase 1, chloroplastic (PGP1); EC 2.7.8.5
7. Water + PGP(16:0/18:3(6Z,9Z,12Z)) => PG(16:0/18:3(6Z,9Z,12Z)) + Phosphate; enzyme: Putative dual specificity protein phosphatase DSP8 (AT2G35680)
8. PG(16:0/18:3(6Z,9Z,12Z)) + CDP-DG(18:3(9Z,12Z,15Z)/20:1(11Z)) => Cytidine monophosphate + CL(16:0/18:3(6Z,9Z,12Z)/18:3(9Z,12Z,15Z)/20:1(11Z)); enzyme: Cardiolipin synthase (CMP-forming), mitochondrial (CLS)

## Linked pathways
Glycolysis via Dihydroxyacetone phosphate

## Proteins
Cardiolipin synthase (CMP-forming), mitochondrial (CLS, Q93YW7); Phosphatidate cytidylyltransferase 1 (CDS1, O04928); 1-acyl-sn-glycerol-3-phosphate acyltransferase 3 (LPAT3, Q9SYC8); Putative dual specificity protein phosphatase DSP8 (AT2G35680, Q9ZQP1); glycerol-3-phosphate acyltransferase 1 (GPAT1, Q9SHJ5); CDP-diacylglycerol--glycerol-3-phosphate 3-phosphatidyltransferase 1, chloroplastic (PGP1, O80952); Glycerol-3-phosphate dehydrogenase [NAD(+)] 1, chloroplastic (DHAPRD, Q9SCX9)

## Metabolites
CDP-DG(16:0/18:3(6Z,9Z,12Z)); CDP-DG(18:3(9Z,12Z,15Z)/20:1(11Z)); CL(16:0/18:3(6Z,9Z,12Z)/18:3(9Z,12Z,15Z)/20:1(11Z)); Coenzyme A; Cytidine monophosphate; Cytidine triphosphate; Dihydroxyacetone phosphate; Glycerol 3-phosphate; Hydrogen Ion; LPA(16:0/0:0); NAD; NADH; PA(16:0/18:3(6Z,9Z,12Z)); PG(16:0/18:3(6Z,9Z,12Z)); PGP(16:0/18:3(6Z,9Z,12Z)); Palmityl-CoA; Phosphate; Pyrophosphate; Water; gamma-Linolenoyl-CoA

## References
PMID 22409430, PMID 22303259, PMID 9628582, PMID 27862469, PMID 14593172, PMID 12897259, PMID 11130712, PMID 14993207, PMID 9085581, PMID 12068104, PMID 10617197